Citric acid cycle in Acinetobacter baumannii AB 515 8
Subsystem of AGORA2 Acinetobacter baumannii AB 515 8, a genome-scale metabolic model of Acinetobacter baumannii AB 515 8, version 2.01. It holds 18 reactions and 21 genes.

1. succinate dehyrdogenase (SUCD4), EC 1.3.99.1
   Flavin adenine dinucleotide reduced + Ubiquinone-8 <=> Flavin adenine dinucleotide oxidized + Ubiquinol-8  (cytosol)
   Genes: (B761_RS0118135 and B761_RS0118140) or B761_RS0118125 or B761_RS0118130

2. 3-Carboxy-1-hydroxypropyl-ThPP:lipoamide (3CARLPDH), EC 1.2.4.2
   3-Carboxy-1-hydroxypropyl-ThPP + lipoamide <=> S-Succinyldihydrolipoamide + Thiamine diphosphate  (cytosol)
   Genes: 1221265.3.3427_11.peg or 1221265.3.3428_12.peg or 1221265.3.3429_13.peg

3. 2-oxoglutarate dehydrogenase (r0163c), EC 1.2.4.2
   2-Oxoglutarate + proton + Thiamine diphosphate => 3-Carboxy-1-hydroxypropyl-ThPP + Carbon dioxide  (cytosol)
   Genes: 1221265.3.3427_11.peg or 1221265.3.3428_12.peg or 1221265.3.3429_13.peg

4. aconitase (half-reaction A, Citrate hydro-lyase) (ACONTa), EC 4.2.1.3
   Citrate <=> cis-Aconitate + Water  (cytosol)
   Genes: B761_RS0109305 or (B761_RS0100040 and B761_RS0109305)

5. aconitase (half-reaction B, Isocitrate hydro-lyase) (ACONTb), EC 4.2.1.3
   cis-Aconitate + Water <=> Isocitrate  (cytosol)
   Genes: B761_RS0109305 or (B761_RS0109305 and B761_RS0100040)

6. Isocitrate Dehydrogenase (NADP) (ICDHy), EC 1.1.1.42
   Isocitrate + Nicotinamide adenine dinucleotide phosphate => 2-Oxoglutarate + Carbon dioxide + Nicotinamide adenine dinucleotide phosphate - reduced  (cytosol)
   Genes: 1221265.3.3396_10.peg or 1221265.3.3396_10.peg or 1221265.3.527_7.peg

7. citrate synthase (CS), EC 2.3.3.1, 2.3.3.16, 2.3.3.3
   Acetyl-CoA + Water + Oxaloacetate => Citrate + Coenzyme A + proton  (cytosol)

8. Oxaloacetate synthase, reversible (OAASr), EC 2.3.3.1, 2.3.3.3, 4.1.3.7
   Citrate + Coenzyme A + proton <=> Acetyl-CoA + Water + Oxaloacetate  (cytosol)
   Genes: 1221265.3.3421.peg

9. Malate Dehydrogenase (MDH), EC 1.1.1.299, 1.1.1.37
   L-malate + Nicotinamide adenine dinucleotide <=> proton + Nicotinamide adenine dinucleotide - reduced + Oxaloacetate  (cytosol)
   Genes: 1221265.3.1361_38.peg

10. fumarate reductase (FRD7), EC 1.3.99.1
   Fumarate + Ubiquinol-8 => Ubiquinone-8 + Succinate  (cytosol)

11. succinate dehydrogenase (SUCD1i)
   Flavin adenine dinucleotide oxidized + Succinate => Flavin adenine dinucleotide reduced + Fumarate  (cytosol)

12. Fumarase (FUM), EC 4.2.1.2
   Fumarate + Water <=> L-malate  (cytosol)
   Genes: 1221265.3.1912_34.peg or 1221265.3.3818_36.peg

13. (S)-Malate:FAD oxidoreductase, irreversible (MALFADOi)
   Flavin adenine dinucleotide oxidized + L-malate => Flavin adenine dinucleotide reduced + Oxaloacetate  (cytosol)
   Genes: B761_RS0109480

14. malic enzyme (NAD) (ME1), EC 1.1.1.38
   L-malate + Nicotinamide adenine dinucleotide => Carbon dioxide + Nicotinamide adenine dinucleotide - reduced + Pyruvate  (cytosol)
   Genes: B761_RS0113825

15. succinate dehydrogenase (irreversible) (SUCDi), EC 1.3.5.2
   Ubiquinone-8 + Succinate => Fumarate + Ubiquinol-8  (cytosol)
   Genes: 1221265.3.3422_29.peg or 1221265.3.3423_33.peg

16. succinate dehydrogenase (irreversible) (menaquinone8) (SUCDimq)
   Menaquinone 8 + Succinate => Fumarate + Menaquinol 8  (cytosol)
   Genes: 1221265.3.3422_29.peg or 1221265.3.3423_33.peg

17. succinyl-CoA synthetase (ADP-forming) (SUCOAS), EC 6.2.1.5
   ATP + Coenzyme A + Succinate <=> ADP + hydrogenphosphate + Succinyl-CoA  (cytosol)
   Genes: 1221265.3.3430_21.peg or 1221265.3.3431_20.peg

18. succinyl-CoA:enzyme N6-(dihydrolipoyl)lysine S-succinyltransferase, irreversible (r0556ci)
   dihydrolipoamide + Succinyl-CoA => S-Succinyldihydrolipoamide + Coenzyme A  (cytosol)
   Genes: 1221265.3.3427_11.peg or 1221265.3.3428_12.peg or 1221265.3.3429_13.peg